Phenylalanine Metabolism in an organism or community that the file does not name
Subsystem of (bigg2-clos)-(iHN637).seqplus (SystemsBioinformatics/metadraft), a genome-scale metabolic model of an organism or community that the file does not name. It holds 4 reactions and 4 genes.

1. L-alanine transaminase, EC 2.6.1.2
   2-Oxoglutarate + L-Alanine <=> L-Glutamate + Pyruvate  (cytosol)
   Genes: CLJU_RS10450

2. Aspartate transaminase, EC 2.6.1.1
   2-Oxoglutarate + L-Aspartate <=> L-Glutamate + Oxaloacetate  (cytosol)
   Genes: CLJU_RS06550 or CLJU_RS10450 or CLJU_RS14495

3. Tyrosine transaminase, EC 2.6.1.1, 2.6.1.5, 2.6.1.57
   2-Oxoglutarate + L-Tyrosine <=> L-Glutamate + 3-(4-Hydroxyphenyl)pyruvate  (cytosol)
   Genes: CLJU_RS06550 or CLJU_RS02275

4. Phenylalanine transaminase, EC 2.6.1.1, 2.6.1.5, 2.6.1.57
   2-Oxoglutarate + L-Phenylalanine <=> L-Glutamate + Phenylpyruvate  (cytosol)
   Genes: CLJU_RS06550 or CLJU_RS02275

Genes: CLJU_RS10450, CLJU_RS06550, CLJU_RS14495, CLJU_RS02275